Redox Metabolism in an organism or community that the file does not name
Subsystem of 1338_or_mb1_mdr_rdr_dp_mb2_lib_bz_fix (JorgeAEP/JorgeEspejel_MasterThesis), a genome-scale metabolic model of an organism or community that the file does not name. It holds 3 reactions and 3 genes.
The model file names no subsystems; reactions are grouped by the subsystem or pathway that their identifiers have in BiGG, VMH, KEGG or MetaCyc, so a group may be only a fragment of its pathway.

reaction | equation | compartment | EC | gene rule | PMID
ALDD1: Aldehyde dehydrogenase  formaldehyde  NAD | Formaldehyde + H2O + NAD+ → Formate + 2 H+ + NADH | cytosol | 1.2.1.46 | JHFHOD_01141 or JHFHOD_03533 | -
CMCBTFL | Carboxymycobactin T (R=8 carbon, final carbon is carboxyl group) [cytosol] + Iron (Fe3+) [extracellular space] → Iron(III) chelated carboxymycobactin T (R=8 carbon, final carbon is carboxyl group) [cytosol] | several | - | JHFHOD_03744 | -
CMCBTFU | Iron(III) chelated carboxymycobactin T (R=8 carbon, final carbon is carboxyl group) → Iron (Fe3+) + Carboxymycobactin T (R=8 carbon, final carbon is carboxyl group) | cytosol | - | JHFHOD_03744 | -